One subsystem of AGORA2 Escherichia coli DEC7A, a genome-scale metabolic model of Escherichia coli DEC7A, version 2.01: 3 reactions and 1 gene.

- 3-Fluorocyclohexadiene-cis,cis-1,2-diol-1-carboxylate + NAD+ => 3-Fluorocatechol + CO2 + NADH in the cytosol. 3-fluorocyclohexadiene-cis,cis-1,2-diol-1-carboxylate:NAD+oxidoreductase (decarboxylating), encoded by WP_000347664.1.
- 4-Fluorocyclohexadiene-cis,cis-1,2-diol-1-carboxylate + NAD+ <=> 4-Fluorocatechol + CO2 + NADH in the cytosol. 4-fluorocyclohexadiene-cis,cis-1,2-diol-1-carboxylate:NAD+oxidoreductase (decarboxylating), encoded by WP_000347664.1.
- 5-Fluorocyclohexadiene-cis,cis-1,2-diol-1-carboxylate + NAD+ <=> 4-Fluorocatechol + CO2 + NADH in the cytosol. 5-Fluorocyclohexadiene-cis,cis-1,2-diol-1-carboxylate:NAD+oxidoreductase (decarboxylating), encoded by WP_000347664.1.

Subsystem: Fluorobenzoate degradation